enterocyte_VMH_v3 (Anna-cell/mimeco): Transport, mitochondria
Organism: Homo sapiens
3 reactions.
The model file names no subsystems; reactions are grouped by the subsystem or pathway that their identifiers have in BiGG, VMH, KEGG or MetaCyc, so a group may be only a fragment of its pathway.

reaction | equation | compartment | EC | gene rule | PMID
DGTPtm: transport of dGTP into mitochondria | dGTP [cytosol] → dGTP [mitochondrion] | several | - | - | -
FADtm: transport of fad into mitochondria | FAD [cytosol] ⇌ FAD [mitochondrion] | several | - | - | -
NADtm: transport of NAD into mitochondria | NAD+ [cytosol] ⇌ NAD+ [mitochondrion] | several | - | - | -